One subsystem of bin_45 (msysbio/microbetag), a genome-scale metabolic model of an organism or community that the file does not name: 3 reactions.
The model file names no subsystems; reactions are grouped by the subsystem or pathway that their identifiers have in BiGG, VMH, KEGG or MetaCyc, so a group may be only a fragment of its pathway.

1. RXN-9277, EC 1.14.13.-
   NADPH + O2 + H+ + 3-Octaprenyl-4-hydroxybenzoate → 3,4-dihydroxy-5-all-trans-octaprenylbenzoate + H2O + NADP  (cytosol)

2. 3-octaprenyl-4,5-dihydroxybenzoate methyltransferase, EC 2.1.1.114
   S-Adenosyl-L-methionine + 3,4-dihydroxy-5-all-trans-octaprenylbenzoate → S-Adenosyl-homocysteine + H+ + 3-(3,7,11,15,19,23-octamethyltetracosa-2,6,10,14,18,22-hexaenyl) -4-hydroxy-5-methoxy-benzoic acid  (cytosol)

3. RXN-9283, EC 4.1.1.-
   3-(3,7,11,15,19,23-octamethyltetracosa-2,6,10,14,18,22-hexaenyl) -4-hydroxy-5-methoxy-benzoic acid + H+ → CO2 + 2-Octaprenyl-6-methoxyphenol  (cytosol)

Subsystem: ubiquinol-8 biosynthesis (eukaryotic)